119856.8 (emmamglass/PATHGENN): Primary bile acid biosynthesis
Organism: Francisella tularensis subsp. tularensis
4 reactions and 3 genes.
The model file names no subsystems; reactions are grouped by the subsystem or pathway that their identifiers have in BiGG, VMH, KEGG or MetaCyc, so a group may be only a fragment of its pathway.
Gene identifiers with a prefix, such as bvs:BARVI_00680, appear to be sequence matches in KEGG and can belong to other species.

reaction | equation | compartment | EC | gene rule | PMID
rxn02795_c: Glycochenodeoxycholate amidohydrolase | Glycochenodeoxycholate + H2O <=> Glycine + Chenodiol | cytosol | 3.5.1.24 | bvs:BARVI_00680 or nsa:Nitsa_1273 or mey:TM49_20510 | -
rxn04068_c: Glycocholate amidohydrolase | Glycocholate + H2O <=> Cholate + Glycine | cytosol | 3.5.1.24 | bvs:BARVI_00680 or nsa:Nitsa_1273 or mey:TM49_20510 | -
rxn02015_c: Taurocholate amidohydrolase | Taurocholate + H2O <=> Taurine + Cholate | cytosol | 3.5.1.24 | bvs:BARVI_00680 or nsa:Nitsa_1273 or mey:TM49_20510 | -
rxn02796_c: chenodeoxycholoyltaurine amidohydrolase | Taurochenodeoxycholate + H2O <=> Taurine + Chenodiol | cytosol | 3.5.1.24, 3.5.1.74 | bvs:BARVI_00680 or nsa:Nitsa_1273 or mey:TM49_20510 | -